One subsystem of filtered-Reactions.tbl (DriesClose/Validation-PaRMMoSaHN), a genome-scale metabolic model of an organism or community that the file does not name: 7 reactions and 1 gene.

1. Acetamide amidohydrolase, EC 3.5.1.4
   H2O + Acetamide → NH3 + Acetate  (cytosol)
   Genes: KDHFCO_00935

2. 2-phenylacetamide amidohydrolase, EC 3.5.1.4
   H2O + H+ + 2-Phenylacetamide → NH3 + PACT  (cytosol)
   Genes: KDHFCO_00935

3. Indole-3-acetamide amidohydrolase, EC 3.5.1.4
   H2O + Indole-3-acetamide → NH3 + Indoleacetate  (cytosol)
   Genes: KDHFCO_00935

4. 4-Guanidinobutanamide amidohydrolase, EC 3.5.1.4
   H2O + 4-Guanidinobutanamide → NH3 + 4-Guanidinobutanoate  (cytosol)
   Genes: KDHFCO_00935

5. AMID5, EC 3.5.1.4
   H2O + Acrylamide → NH3 + Acrylate  (cytosol)
   Genes: KDHFCO_00935

6. Acylamide aminohydrolase, EC 3.5.1.4
   H2O + Benzamide → NH3 + Benzoate  (cytosol)
   Genes: KDHFCO_00935

7. Monocarboxylic acid amide amidohydrolase, EC 3.5.1.4
   H2O + Monocarboxylic acid amide → NH3 + Carboxylic acid  (cytosol)
   Genes: KDHFCO_00935

Subsystem: L-arginine degradation X (arginine monooxygenase pathway)